One subsystem of AGORA2 Helicobacter pylori XZ274, a genome-scale metabolic model of Helicobacter pylori XZ274, version 2.01: 10 reactions and 13 genes.
Reactions are grouped by the subsystem they have in other AGORA2 strains.

- 5-Hydroxyisourate + H2O <=> 5-Hydroxy-2-oxo-4-ureido-2,5-dihydro-1H-imidazole-5-carboxylate + H+ in the cytoplasm. 5-Hydroxyisourate amidohydrolase, encoded by WP_000924946.1 or MWE_RS04090 or MWE_RS01485 or WP_000406696.1.
- Nebularine + phosphate <=> Purine + alpha-D-Ribose 1-phosphate in the cytoplasm. Purine nucleoside:orthophosphate ribosyltransferase, encoded by WP_000187657.1 or WP_000922949.1 or WP_000725404.1.
- Guanosine + phosphate <=> Guanine + alpha-D-Ribose 1-phosphate in the cytoplasm. Purine-Nucleoside Phosphorylase (Guanosine) (EC 2.4.2.1, 2.4.2.15), encoded by MWE_RS06000 or WP_000725404.1 or WP_000187657.1 or WP_000922949.1 or WP_000404024.1. Rhea 13236; KEGG R02147; MetaNetX MNXR103345.
- Deoxyguanosine + phosphate <=> 2-Deoxy-D-ribose 1-phosphate + Guanine in the cytoplasm. Purine-Nucleoside Phosphorylase (Deoxyguanosine) (EC 2.4.2.1, 2.4.2.4), encoded by MWE_RS06000 or WP_000922949.1 or WP_000187657.1 or WP_000725404.1. Rhea 27741; KEGG R01969; MetaNetX MNXR103346.
- 2-deoxyadenosine + phosphate <=> 2-Deoxy-D-ribose 1-phosphate + Adenine in the cytoplasm. Purine-Nucleoside Phosphorylase (Deoxyadenosine) (EC 2.4.2.1), encoded by MWE_RS06000 or WP_000725404.1 or WP_000922949.1 or WP_000187657.1. Rhea 27745; KEGG R02557; MetaNetX MNXR103344.
- Deoxyinosine + phosphate <=> 2-Deoxy-D-ribose 1-phosphate + Hypoxanthine in the cytoplasm. Purine-Nucleoside Phosphorylase (Deoxyinosine) (EC 2.4.2.1, 2.4.2.4), encoded by MWE_RS06000 or WP_000187657.1 or WP_000922949.1 or WP_000725404.1. Rhea 27753; KEGG R02748; MetaNetX MNXR103348.
- Inosine + phosphate <=> Hypoxanthine + alpha-D-Ribose 1-phosphate in the cytoplasm. Purine-Nucleoside Phosphorylase (Inosine) (EC 2.4.2.1, 2.4.2.15), encoded by MWE_RS06000 or WP_000725404.1 or WP_000187657.1 or WP_000922949.1 or WP_000404024.1. Rhea 27649; KEGG R01863; MetaNetX MNXR103347.
- 5-Ureido-4-imidazole carboxylate + H2O + 2 H+ <=> 4-Amino-5-imidazolecarboxylic acid + CO2 + Ammonium in the cytoplasm. 5-Ureido-4-imidazole carboxylate hydrolase, encoded by MWE_RS06835 or WP_000827268.1 or MWE_RS00340.
- H2O + Ureidoglycine <=> Ammonium + (-)-Ureidoglycolate in the cytoplasm. Ureidoglycine aminohydrolase (EC 3.5.3.26), encoded by MWE_RS00340 or MWE_RS06835 or WP_000827268.1. MetaNetX MNXR84385.
- Diphosphate + Xanthosine 5-phosphate <=> 5-Phospho-alpha-D-ribose 1-diphosphate + Xanthine in the cytoplasm. Xanthine phosphoribosyltransferase, reversible (EC 2.4.2.22, 2.4.2.8), encoded by MWE_RS03340. MetaNetX MNXR70076.

Genes: WP_000924946.1, MWE_RS04090, MWE_RS01485, WP_000406696.1, WP_000187657.1, WP_000922949.1, WP_000725404.1, MWE_RS06000, WP_000404024.1, MWE_RS06835, WP_000827268.1, MWE_RS00340, MWE_RS03340

Subsystem: Purine catabolism